One subsystem of Path2Models BMID000000141988, a genome-scale metabolic model of Variovorax paradoxus (strain EPS): 45 reactions and 34 genes.
The model assigns no subsystems; reactions are grouped by the KEGG pathway of their KEGG reaction, so a group may be only a fragment of its pathway. Arrows are two-way because the pipeline did not curate directions.

reaction | equation | compartment | EC | gene rule | PMID
R07765 | H(+) + NADH(2-) + (2E)-Octadecenoyl-[acp] ⇌ Octadecanoyl-[acyl-carrier protein] + NAD(+) | intracellular | 1.3.1.93 | Varpa_2841 | -
Acyl-[acyl-carrier-protein],hydrogen-donor:oxygen oxidoreductase | Oleoyl-[acyl-carrier protein] + 2 H2O + an oxidized electron acceptor ⇌ Octadecanoyl-[acyl-carrier protein] + AH2 + dioxygen | intracellular | 1.14.19.2 | Varpa_1381 | -
Hexadecanoyl-[acyl-carrier protein]:malonyl-CoA C-acyltransferase(decarboxylating, oxoacyl- and enoyl-reducing) | H(+) + NADH(2-) + trans-Hexadec-2-enoyl-[acp] ⇌ NAD(+) + palmitoyl-[acyl-carrier protein] | intracellular | 1.3.1.9, 2.3.1.86 | Varpa_2841 | -
R07762 | CO(2) + 3-Oxostearoyl-[acp] + holo-[acyl-carrier protein] ⇌ carboxyacetyl-[acyl-carrier protein] + palmitoyl-[acyl-carrier protein] | intracellular | 2.3.1.179, 2.3.1.199, 2.3.1.41 | Varpa_0036 or Varpa_1534 or Varpa_2129 or Varpa_0268 or Varpa_0576 or Varpa_2237 | -
Hexadecanoyl-[acyl-carrier protein:malonyl-CoA C-acyltransferase(decarboxylating, oxoacyl- and enoyl-reducing and thioester-hydrolysing) | H(+) + trans-Hexadec-2-enoyl-[acp] + NADPH ⇌ NADP(+) + palmitoyl-[acyl-carrier protein] | intracellular | 1.3.1.10, 2.3.1.85 | Varpa_2841 | -
R07763 | H(+) + 3-Oxostearoyl-[acp] + NADPH ⇌ 3-Hydroxyoctadecanoyl-[acp] + NADP(+) | intracellular | 1.1.1.100 | Varpa_0812 or Varpa_1351 or Varpa_1438 or Varpa_1532 or Varpa_1891 or Varpa_2256 or Varpa_2639 or Varpa_2640 or Varpa_3230 or Varpa_3776 or Varpa_5743 | -
R07764 | H2O + (2E)-Octadecenoyl-[acp] ⇌ 3-Hydroxyoctadecanoyl-[acp] | intracellular | 4.2.1.134 | Varpa_3316 | -
(3R)-3-Hydroxypalmitoyl-[acyl-carrier-protein]:NADP+ oxidoreductase | H(+) + 3-oxopalmitoyl-[acyl-carrier protein] + NADPH ⇌ (3R)-3-Hydroxypalmitoyl-[acyl-carrier protein] + NADP(+) | intracellular | 1.1.1.100, 2.3.1.85, 2.3.1.86 | Varpa_0812 or Varpa_1351 or Varpa_1438 or Varpa_1532 or Varpa_1891 or Varpa_2256 or Varpa_2639 or Varpa_2640 or Varpa_3230 or Varpa_3776 or Varpa_5743 | -
(3R)-3-Hydroxypalmitoyl-[acyl-carrier-protein] hydro-lyase | H2O + trans-Hexadec-2-enoyl-[acp] ⇌ (3R)-3-Hydroxypalmitoyl-[acyl-carrier protein] | intracellular | 2.3.1.85, 2.3.1.86, 4.2.1.59, 4.2.1.61 | Varpa_3316 | -
(3R)-3-Hydroxytetradecanoyl-[acyl-carrier-protein]:NADP+ oxidoreductase | H(+) + 3-Oxotetradecanoyl-[acp] + NADPH ⇌ (3R)-3-Hydroxytetradecanoyl-[acyl-carrier protein] + NADP(+) | intracellular | 1.1.1.100, 2.3.1.85, 2.3.1.86 | Varpa_0812 or Varpa_1351 or Varpa_1438 or Varpa_1532 or Varpa_1891 or Varpa_2256 or Varpa_2639 or Varpa_2640 or Varpa_3230 or Varpa_3776 or Varpa_5743 | -
(3R)-3-Hydroxypalmitoyl-[acyl-carrier-protein] hydro-lyase | H2O + trans-Tetradec-2-enoyl-[acp] ⇌ (3R)-3-Hydroxytetradecanoyl-[acyl-carrier protein] | intracellular | 2.3.1.85, 2.3.1.86, 4.2.1.59, 4.2.1.61 | Varpa_3316 | -
(3R)-3-Hydroxydodecanoyl-[acyl-carrier-protein]:NADP+ oxidoreductase | H(+) + 3-Oxododecanoyl-[acp] + NADPH ⇌ (R)-3-Hydroxydodecanoyl-[acp] + NADP(+) | intracellular | 1.1.1.100, 2.3.1.85, 2.3.1.86 | Varpa_0812 or Varpa_1351 or Varpa_1438 or Varpa_1532 or Varpa_1891 or Varpa_2256 or Varpa_2639 or Varpa_2640 or Varpa_3230 or Varpa_3776 or Varpa_5743 | -
(3R)-3-Hydroxybutanoyl-[acyl-carrier-protein] hydro-lyase | H2O + trans-Dodec-2-enoyl-[acp] ⇌ (R)-3-Hydroxydodecanoyl-[acp] | intracellular | 2.3.1.85, 2.3.1.86, 4.2.1.58, 4.2.1.59, 4.2.1.60, 4.2.1.61 | Varpa_3316 | -
(3R)-3-Hydroxydecanoyl-[acyl-carrier-protein]:NADP+ oxidoreductase | H(+) + 3-Oxodecanoyl-[acp] + NADPH ⇌ (3R)-3-Hydroxydecanoyl-[acyl-carrier protein] + NADP(+) | intracellular | 1.1.1.100, 2.3.1.85, 2.3.1.86 | Varpa_0812 or Varpa_1351 or Varpa_1438 or Varpa_1532 or Varpa_1891 or Varpa_2256 or Varpa_2639 or Varpa_2640 or Varpa_3230 or Varpa_3776 or Varpa_5743 | -
(3R)-3-Hydroxybutanoyl-[acyl-carrier-protein] hydro-lyase | H2O + trans-Dec-2-enoyl-[acp] ⇌ (3R)-3-Hydroxydecanoyl-[acyl-carrier protein] | intracellular | 2.3.1.85, 2.3.1.86, 4.2.1.58, 4.2.1.59, 4.2.1.60, 4.2.1.61 | Varpa_3316 | -
(3R)-3-Hydroxyoctanoyl-[acyl-carrier-protein]:NADP+ oxidoreductase | H(+) + 3-Oxooctanoyl-[acp] + NADPH ⇌ (3R)-3-Hydroxyoctanoyl-[acyl-carrier protein] + NADP(+) | intracellular | 1.1.1.100, 2.3.1.85, 2.3.1.86 | Varpa_0812 or Varpa_1351 or Varpa_1438 or Varpa_1532 or Varpa_1891 or Varpa_2256 or Varpa_2639 or Varpa_2640 or Varpa_3230 or Varpa_3776 or Varpa_5743 | -
(3R)-3-Hydroxybutanoyl-[acyl-carrier-protein] hydro-lyase | H2O + trans-Oct-2-enoyl-[acp] ⇌ (3R)-3-Hydroxyoctanoyl-[acyl-carrier protein] | intracellular | 2.3.1.85, 2.3.1.86, 4.2.1.58, 4.2.1.59, 4.2.1.61 | Varpa_3316 | -
(3R)-3-Hydroxyhexanoyl-[acyl-carrier-protein]:NADP+ oxidoreductase | H(+) + 3-Oxohexanoyl-[acp] + NADPH ⇌ (R)-3-Hydroxyhexanoyl-[acp] + NADP(+) | intracellular | 1.1.1.100, 2.3.1.85, 2.3.1.86 | Varpa_0812 or Varpa_1351 or Varpa_1438 or Varpa_1532 or Varpa_1891 or Varpa_2256 or Varpa_2639 or Varpa_2640 or Varpa_3230 or Varpa_3776 or Varpa_5743 | -
(3R)-3-Hydroxybutanoyl-[acyl-carrier-protein] hydro-lyase | H2O + trans-Hex-2-enoyl-[acp] ⇌ (R)-3-Hydroxyhexanoyl-[acp] | intracellular | 2.3.1.85, 2.3.1.86, 4.2.1.58, 4.2.1.59 | Varpa_3316 | -
(3R)-3-Hydroxybutanoyl-[acyl-carrier protein]:NADP+ oxidoreductase | H(+) + acetoacetyl-[acyl-carrier protein] + NADPH ⇌ NADP(+) + (3R)-3-Hydroxybutanoyl-[acyl-carrier protein] | intracellular | 1.1.1.100, 2.3.1.85, 2.3.1.86 | Varpa_0812 or Varpa_1351 or Varpa_1438 or Varpa_1532 or Varpa_1891 or Varpa_2256 or Varpa_2639 or Varpa_2640 or Varpa_3230 or Varpa_3776 or Varpa_5743 | -
(3R)-3-Hydroxybutanoyl-[acyl-carrier-protein] hydro-lyase | H2O + But-2-enoyl-[acyl-carrier protein] ⇌ (3R)-3-Hydroxybutanoyl-[acyl-carrier protein] | intracellular | 4.2.1.58, 4.2.1.59 | Varpa_3316 | -
Tetradecanoyl-[acyl-carrier protein]:malonyl-CoA C-acyltransferase(decarboxylating, oxoacyl- and enoyl-reducing and thioester-hydrolysing) | H(+) + trans-Tetradec-2-enoyl-[acp] + NADPH ⇌ NADP(+) + myristoyl-[acyl-carrier protein] | intracellular | 1.3.1.10, 2.3.1.85 | Varpa_2841 | -
Tetradecanoyl-[acyl-carrier protein]:malonyl-[acyl-carrier-protein] C-acyltransferase (decarboxylating) | CO(2) + 3-oxopalmitoyl-[acyl-carrier protein] + holo-[acyl-carrier protein] ⇌ carboxyacetyl-[acyl-carrier protein] + myristoyl-[acyl-carrier protein] | intracellular | 2.3.1.179, 2.3.1.180, 2.3.1.41, 2.3.1.85, 2.3.1.86 | Varpa_0036 or Varpa_1534 or Varpa_2129 or Varpa_0268 or Varpa_0576 or Varpa_2237 | -
Acyl-[acyl-carrier-protein]:malonyl-[acyl-carrier-protein] C-acyltransferase (decarboxylating) | acetyl-[acyl-carrier protein] + carboxyacetyl-[acyl-carrier protein] ⇌ acetoacetyl-[acyl-carrier protein] + CO(2) + holo-[acyl-carrier protein] | intracellular | 2.3.1.179, 2.3.1.180, 2.3.1.41, 2.3.1.85, 2.3.1.86 | Varpa_1530 or Varpa_2231 or Varpa_2529 or Varpa_0268 or Varpa_0576 or Varpa_2237 or Varpa_0036 or Varpa_1534 or Varpa_2129 | -
acetyl-CoA:[acyl-carrier-protein] S-acetyltransferase | CoA + acetyl-[acyl-carrier protein] ⇌ acetyl-CoA(4-) + holo-[acyl-carrier protein] | intracellular | 2.3.1.179, 2.3.1.180, 2.3.1.38, 2.3.1.41, 2.3.1.85, 2.3.1.86 | Varpa_1530 or Varpa_2231 or Varpa_2529 | -
dodecanoyl-[acyl-carrier-protein]:malonyl-[acyl-carrier-protein] C-acyltransferase (decarboxylating) | CO(2) + 3-Oxotetradecanoyl-[acp] + holo-[acyl-carrier protein] ⇌ carboxyacetyl-[acyl-carrier protein] + a dodecanoyl-[acp] | intracellular | 2.3.1.179, 2.3.1.180, 2.3.1.41, 2.3.1.85, 2.3.1.86 | Varpa_0036 or Varpa_1534 or Varpa_2129 or Varpa_0268 or Varpa_0576 or Varpa_2237 | -
Dodecanoyl-[acyl-carrier protein]:malonyl-CoA C-acyltransferase(decarboxylating, oxoacyl- and enoyl-reducing) | H(+) + NADH(2-) + trans-Dodec-2-enoyl-[acp] ⇌ a dodecanoyl-[acp] + NAD(+) | intracellular | 1.3.1.9, 2.3.1.86 | Varpa_2841 | -
Dodecanoyl-[acyl-carrier protein]: malonyl-CoA C-acyltransferase(decarboxylating, oxoacyl- and enoyl-reducing and thioester-hydrolysing) | H(+) + trans-Dodec-2-enoyl-[acp] + NADPH ⇌ NADP(+) + a dodecanoyl-[acp] | intracellular | 1.3.1.10, 2.3.1.85 | Varpa_2841 | -
Dodecanoyl-[acyl-carrier-protein] hydrolase | H2O + a dodecanoyl-[acp] ⇌ H(+) + laurate + holo-[acyl-carrier protein] | intracellular | 3.1.2.14, 3.1.2.21 | - | -
Decanoyl-[acyl-carrier protein]:malonyl-[acyl-carrier-protein] C-acyltransferase (decarboxylating) | CO(2) + 3-Oxododecanoyl-[acp] + holo-[acyl-carrier protein] ⇌ decanoyl-[acyl-carrier protein] + carboxyacetyl-[acyl-carrier protein] | intracellular | 2.3.1.179, 2.3.1.180, 2.3.1.41, 2.3.1.85, 2.3.1.86 | Varpa_0036 or Varpa_1534 or Varpa_2129 or Varpa_0268 or Varpa_0576 or Varpa_2237 | -
Decanoyl-[acyl-carrier protein]:malonyl-CoA C-acyltransferase(decarboxylating, oxoacyl- and enoyl-reducing) | H(+) + NADH(2-) + trans-Dec-2-enoyl-[acp] ⇌ decanoyl-[acyl-carrier protein] + NAD(+) | intracellular | 1.3.1.9, 2.3.1.86 | Varpa_2841 | -
Decanoyl-[acyl-carrier protein]:malonyl-CoA C-acyltransferase(decarboxylating, oxoacyl- and enoyl-reducing and thioester-hydrolysing) | H(+) + trans-Dec-2-enoyl-[acp] + NADPH ⇌ decanoyl-[acyl-carrier protein] + NADP(+) | intracellular | 1.3.1.10, 2.3.1.85 | Varpa_2841 | -
Octanoyl-[acyl-carrier protein]:malonyl-CoA C-acyltransferase(decarboxylating, oxoacyl- and enoyl-reducing and thioester-hydrolysing) | H(+) + trans-Oct-2-enoyl-[acp] + NADPH ⇌ NADP(+) + octanoyl-[acyl-carrier protein] | intracellular | 1.3.1.10, 2.3.1.85 | Varpa_2841 | -
Hexanoyl-[acyl-carrier protein]:oxoacyl- and enoyl-reducing and thioester-hydrolysing) | H(+) + trans-Hex-2-enoyl-[acp] + NADPH ⇌ Hexanoyl-[acp] + NADP(+) | intracellular | 1.3.1.10, 2.3.1.85 | Varpa_2841 | -
hexanoyl-[acyl-carrier protein]:malonyl-[acyl-carrier-protein] C-acyltransferase (decarboxylating) | CO(2) + 3-Oxooctanoyl-[acp] + holo-[acyl-carrier protein] ⇌ carboxyacetyl-[acyl-carrier protein] + Hexanoyl-[acp] | intracellular | 2.3.1.179, 2.3.1.180, 2.3.1.41, 2.3.1.85, 2.3.1.86 | Varpa_0036 or Varpa_1534 or Varpa_2129 or Varpa_0268 or Varpa_0576 or Varpa_2237 | -
Hexanoyl-[acyl-carrier protein]:malonyl-CoA C-acyltransferase(decarboxylating, oxoacyl- and enoyl-reducing) | H(+) + NADH(2-) + trans-Hex-2-enoyl-[acp] ⇌ Hexanoyl-[acp] + NAD(+) | intracellular | 1.3.1.9, 2.3.1.86 | Varpa_2841 | -
Tetradecanoyl-[acyl-carrier protein]:malonyl-CoA C-acyltransferase(decarboxylating, oxoacyl- and enoyl-reducing) | H(+) + NADH(2-) + trans-Tetradec-2-enoyl-[acp] ⇌ myristoyl-[acyl-carrier protein] + NAD(+) | intracellular | 1.3.1.9, 2.3.1.86 | Varpa_2841 | -
Octanoyl-[acyl-carrier protein]:malonyl-CoA C-acyltransferase(decarboxylating, oxoacyl- and enoyl-reducing) | H(+) + NADH(2-) + trans-Oct-2-enoyl-[acp] ⇌ NAD(+) + octanoyl-[acyl-carrier protein] | intracellular | 1.3.1.9, 2.3.1.86 | Varpa_2841 | -
Butyryl-[acyl-carrier protein]:malonyl-CoA C-acyltransferase(decarboxylating, oxoacyl- and enoyl-reducing) | H(+) + NADH(2-) + But-2-enoyl-[acyl-carrier protein] ⇌ Butyryl-[acp] + NAD(+) | intracellular | 1.3.1.9, 2.3.1.86 | Varpa_2841 | -
butyryl-[acyl-carrier protein]:malonyl-[acyl-carrier-protein] C-acyltransferase (decarboxylating) | CO(2) + 3-Oxohexanoyl-[acp] + holo-[acyl-carrier protein] ⇌ carboxyacetyl-[acyl-carrier protein] + Butyryl-[acp] | intracellular | 2.3.1.179, 2.3.1.180, 2.3.1.41, 2.3.1.85, 2.3.1.86 | Varpa_0036 or Varpa_1534 or Varpa_2129 or Varpa_0268 or Varpa_0576 or Varpa_2237 | -
Butyryl-[acyl-carrier protein]:malonyl-CoA C-acyltransferase(decarboxylating, oxoacyl- and enoyl-reducing and thioester-hydrolysing) | H(+) + But-2-enoyl-[acyl-carrier protein] + NADPH ⇌ Butyryl-[acp] + NADP(+) | intracellular | 1.3.1.10 | Varpa_2841 | -
Octanoyl-[acyl-carrier protein]:malonyl-[acyl-carrier-protein] C-acyltransferase (decarboxylating) | CO(2) + 3-Oxodecanoyl-[acp] + holo-[acyl-carrier protein] ⇌ carboxyacetyl-[acyl-carrier protein] + octanoyl-[acyl-carrier protein] | intracellular | 2.3.1.179, 2.3.1.180, 2.3.1.41, 2.3.1.85, 2.3.1.86 | Varpa_0036 or Varpa_1534 or Varpa_2129 or Varpa_0268 or Varpa_0576 or Varpa_2237 | -
Malonyl-CoA:[acyl-carrier-protein] S-malonyltransferase | CoA + carboxyacetyl-[acyl-carrier protein] ⇌ malonyl-CoA(5-) + holo-[acyl-carrier protein] | intracellular | 2.3.1.0, 2.3.1.39, 2.3.1.85, 2.3.1.86 | Varpa_1531 | -
Acetyl-CoA:carbon-dioxide ligase (ADP-forming) | H(+) + malonyl-CoA(5-) + ADP + phosphate ⇌ acetyl-CoA(4-) + ATP + bicarbonate | intracellular | 6.4.1.2 | Varpa_1006 or Varpa_1007 or Varpa_1558 or Varpa_3503 or Varpa_0701 | -
Palmitate:CoA ligase (AMP-forming) | diphosphate(3-) + AMP + palmitoyl-CoA ⇌ palmitate + CoA + ATP | intracellular | 6.2.1.12, 6.2.1.3 | Varpa_0420 or Varpa_2103 or Varpa_5456 or Varpa_5616 or Varpa_5709 | -

Subsystem: Fatty acid biosynthesis